One subsystem of Path2Models BMID000000142756, a genome-scale metabolic model of Streptococcus suis D9: 9 reactions and 7 genes.
The model assigns no subsystems; reactions are grouped by the KEGG pathway of their KEGG reaction, so a group may be only a fragment of its pathway. Arrows are two-way because the pipeline did not curate directions.

1. Hydrogen selenide:NADP+ oxidoreductase, EC 1.8.1.2, 1.8.1.9
   2 H(+) + 3 H2O + 3 NADP(+) + hydrogen selenide <-> 5 H(+) + selenous acid + 3 NADPH  (intracellular)
   Genes: SSUD9_1743 or SSUD9_2008

2. Selenomethionine:tRNAMet ligase (AMP-forming), EC 6.1.1.10
   diphosphate(3-) + AMP + Sem-tRNA(Met) <-> L-selenomethionine + ATP + tRNA(Met)  (intracellular)
   Genes: SSUD9_1404

3. 5-methyltetrahydropteroyltri-L-glutamate:L-selenohomocysteine Se-methyltransferase, EC 2.1.1.13, 2.1.1.14
   5 H(+) + L-selenomethionine + tetrahydropteroyltri-L-glutamate(4-) <-> 5 H(+) + selenohomocysteine + 5-methyltetrahydropteroyltri-L-glutamate(4-)  (intracellular)
   Genes: SSUD9_1781

4. Selenocystathionine L-homocysteine-lyase (deaminating), EC 4.4.1.8
   2 H(+) + NH4(+) + pyruvate + selenohomocysteine <-> 2 H(+) + L-selenocystathionine + H2O  (intracellular)
   Genes: SSUD9_1553

5. O-phosphorylhomoserine:selenocysteine Se-(3-amino-3-carboxypropyl)transferase, EC 2.5.1.-, 2.5.1.48
   H(+) + O-phosphonato-L-homoserine(2-) + L-selenocysteine zwitterion <-> H(+) + L-selenocystathionine + phosphate  (intracellular)
   Genes: SSUD9_1554

6. O4-succinyl-L-homoserine:L-selenocysteine Se-(3-amino-3-carboxypropyl)transferase, EC 2.5.1.48
   H(+) + L-selenocystathionine + succinate(2-) <-> L-selenocysteine zwitterion + O-succinyl-L-homoserinate(1-)  (intracellular)
   Genes: SSUD9_1554

7. L-selenocysteine selenide-lyase (L-alanine-forming), EC 4.4.1.16
   H(+) + L-alanine zwitterion + an oxidized electron acceptor + hydrogen selenide <-> AH2 + L-selenocysteine zwitterion  (intracellular)
   Genes: SSUD9_1901

8. Se-methyl-L-selenocysteine methaneselenol-lyase (deaminating; pyruvate-forming), EC 4.4.1.16
   H2O + Se-methyl-L-selenocysteine zwitterion <-> NH4(+) + pyruvate + methylselenol  (intracellular)
   Genes: SSUD9_1901

9. methaneselenol:NADP+ oxidoreductase, EC 1.8.1.9
   2 H2O + 2 NADP(+) + methylselenol <-> 2 H(+) + Methylselenic acid + 2 NADPH  (intracellular)
   Genes: SSUD9_1743 or SSUD9_2008

Genes: SSUD9_1743, SSUD9_2008, SSUD9_1404, SSUD9_1554, SSUD9_1901, SSUD9_1553, SSUD9_1781

Subsystem: Selenocompound metabolism